Methylglyoxal Metabolism in Limosilactobacillus reuteri
Subsystem of Lreu_ca (Lactobacillus_reuteri_MM41A_GEM), a genome-scale metabolic model of Limosilactobacillus reuteri. It holds 3 reactions and 5 genes.
The model file names no subsystems; reactions are grouped by the subsystem or pathway that their identifiers have in BiGG, VMH, KEGG or MetaCyc, so a group may be only a fragment of its pathway.

1. Methylglyoxal synthase, EC 4.2.3.3
   Dihydroxyacetone phosphate -> Methylglyoxal + Phosphate  (cytosol)
   Genes: unknown gene

2. Aldose reductase (methylglyoxal), EC 1.1.1.-
   H+ + Methylglyoxal + Nicotinamide adenine dinucleotide phosphate - reduced -> Acetol + Nicotinamide adenine dinucleotide phosphate  (cytosol)
   Genes: G_MBLCLPDI_00187 or G_MBLCLPDI_00534 or G_MBLCLPDI_01445 or G_MBLCLPDI_02063

3. D-Lactaldehyde:NAD+ 1-oxidoreductase, EC 1.1.1.79
   H+ + Methylglyoxal + Nicotinamide adenine dinucleotide - reduced -> D-Lactaldehyde + Nicotinamide adenine dinucleotide  (cytosol)
   Genes: G_MBLCLPDI_02000

Genes: G_MBLCLPDI_00187, G_MBLCLPDI_00534, G_MBLCLPDI_01445, G_MBLCLPDI_02063, G_MBLCLPDI_02000